One subsystem of ecModel_batch (Yeast-Species-GEMs, ec_yHMPu5000034710_Kluyveromyces_dobzhanskii_GEM), a genome-scale metabolic model of an organism that the file does not name: 3 reactions and 2 genes.

1. squalene epoxidase (NAD), EC 1.14.14.17
   H+ + NADH + oxygen + squalene → (S)-2,3-epoxysqualene + H2O + NAD  (endoplasmic reticulum)
   Genes: ERG1 [A0A0A8LAZ8_9SACH]

2. squalene epoxidase (NADP), EC 1.14.14.17
   H+ + NADPH + oxygen + squalene → (S)-2,3-epoxysqualene + H2O + NADP(+)  (endoplasmic reticulum)
   Genes: ERG1 [A0A0A8LAZ8_9SACH]

3. squalene synthase, EC 2.5.1.21
   2 farnesyl diphosphate + H+ + NADPH → 2 diphosphate + NADP(+) + squalene  (cytoplasm)
   Genes: ERG9 [A0A0A8L607_9SACH]

Genes: ERG1, ERG9

Subsystem: Sesquiterpenoid and triterpenoid biosynthesis